Cardiolipin Biosynthesis CL(a-15:0/i-15:0/i-19:0/22:0) (SMP0401017, PW412122)

Organism: Homo sapiens
Category: Metabolite Pathway / Metabolic

Description
Cardiolipin (CL) is an important component of the inner mitochondrial membrane where it constitutes about 20% of the total lipid composition. It is essential for the optimal function of numerous enzymes that are involved in mitochondrial energy metabolism (Wikipedia). Cardiolipin biosynthesis occurs mainly in the mitochondria, but there also exists an alternative synthesis route for CDP-diacylglycerol that takes place in the endoplasmic reticulum. This second route may supplement this pathway. All membrane-localized enzymes are coloured dark green in the image. First, dihydroxyacetone phosphate (or glycerone phosphate) from glycolysis is used by the cytosolic enzyme glycerol-3-phosphate dehydrogenase [NAD(+)] to synthesize sn-glycerol 3-phosphate. Second, the mitochondrial outer membrane enzyme glycerol-3-phosphate acyltransferase esterifies an acyl-group to the sn-1 position of sn-glycerol 3-phosphate to form 1-acyl-sn-glycerol 3-phosphate (lysophosphatidic acid or LPA). Third, the enzyme 1-acyl-sn-glycerol-3-phosphate acyltransferase converts LPA into phosphatidic acid (PA or 1,2-diacyl-sn-glycerol 3-phosphate) by esterifying an acyl-group to the sn-2 position of the glycerol backbone. PA is then transferred to the inner mitochondrial membrane to continue cardiolipin synthesis. Fourth, magnesium-dependent phosphatidate cytidylyltransferase catalyzes the conversion of PA into CDP-diacylglycerol. Fifth, CDP-diacylglycerol--glycerol-3-phosphate 3-phosphatidyltransferase synthesizes phosphatidylglycerophosphate (PGP). Sixth, phosphatidylglycerophosphatase and protein-tyrosine phosphatase dephosphorylates PGP to form phosphatidylglycerol (PG). Last, cardiolipin synthase catalyzes the synthesis of cardiolipin by transferring a phosphatidyl group from a second CDP-diacylglycerol to PG. It requires a divalent metal cation cofactor.

Reactions among these elements
1. Dihydroxyacetone phosphate + NADH => Glycerol 3-phosphate + NAD; enzyme: Glycerol-3-phosphate dehydrogenase [NAD(+)], cytoplasmic (GPD1)

Proteins
Glycerol-3-phosphate dehydrogenase [NAD(+)], cytoplasmic (GPD1, P21695); 1-Acyl-sn-glycerol-3-phosphate acyltransferase epsilon (AGPAT5, Q9NUQ2); Phosphatidate cytidylyltransferase 2 (CDS2, O95674); CDP-diacylglycerol--glycerol-3-phosphate 3-phosphatidyltransferase, mitochondrial (PGS1, Q32NB8); Phosphatidylglycerophosphatase and protein-tyrosine phosphatase 1 (PTPMT1, Q8WUK0); Cardiolipin synthase (CRLS1, Q9UJA2); Glycerol-3-phosphate acyltransferase

Genes in the diagram
GPAM

Metabolites
Anteisopentadecanoyl-CoA; CDP-DG(a-15:0/i-15:0); Coenzyme A; Cytidine monophosphate; Cytidine triphosphate; Dihydroxyacetone phosphate; Glycerol 3-phosphate; Hydrogen Ion; Isopentadecanoyl-CoA; NAD; NADH; PG(16:0/16:0); Phosphate; Pyrophosphate; Water

References
PMID 16678169, PMID 21173190, PMID 22409430, PMID 16460752, PMID 24549054, PMID 7772607, PMID 14702039, PMID 17974005